Diaphorobacter-nitroreducens (paromita98/RECONSTRUCTION-OF-GENOME-SCALE-METABOLIC-MODEL): ethanol degradation II
Organism: Diaphorobacter nitroreducens
43 reactions and 12 genes.

- H2O + NADP + 2,5-Dioxopentanoate <-> 2 H+ + 2-Oxoglutarate + NADPH in the cytosol. 2,5-dioxopentanoate:NADP+ 5-oxidoreductase (EC 1.2.1.26), encoded by NZ_CP016278_1_1146172_1147626 or NZ_CP016278_1_1242320_1243795 or NZ_CP016278_1_2094797_2096215 or NZ_CP016278_1_2209637_2208204 or NZ_CP016278_1_225541_226953 or NZ_CP016278_1_470305_468872 or NZ_CP016278_1_747386_745956. KEGG R00264; MetaNetX MNXR106443.
- NAD + Ethanol <-> H+ + NADH + Acetaldehyde in the cytosol. Ethanol:NAD+ oxidoreductase (EC 1.1.1.1), no gene assigned. KEGG R00754; MetaNetX MNXR95725.
- H2O + NAD + Acetaldehyde -> 2 H+ + NADH + Acetate in the cytosol. Acetaldehyde:NAD+ oxidoreductase (EC 1.2.1.5), encoded by NZ_CP016278_1_1146172_1147626 or NZ_CP016278_1_1242269_1243768 or NZ_CP016278_1_2094797_2096215 or NZ_CP016278_1_2209637_2208204 or NZ_CP016278_1_225541_226953 or NZ_CP016278_1_747386_745956. KEGG R00710; MetaNetX MNXR95749.
- ATP + CoA + Acetate -> PPi + H+ + AMP + Acetyl-CoA in the cytosol. Acetate:CoA ligase (AMP-forming) (EC 6.2.1.1), encoded by NZ_CP016278_1_1104183_1102306 or NZ_CP016278_1_2157925_2155946. KEGG R00235; MetaNetX MNXR95413.
- ATP + Acetate -> PPi + Acetyl adenylate in the cytosol. ATP:acetate adenylyltransferase (EC 6.2.1.1), encoded by NZ_CP016278_1_1104183_1102306 or NZ_CP016278_1_2157925_2155946. KEGG R00316; MetaNetX MNXR105307.
- CoA + Acetyl adenylate -> H+ + AMP + Acetyl-CoA in the cytosol. acetyl adenylate:CoA acetyltransferase (EC 6.2.1.1), encoded by NZ_CP016278_1_1104183_1102306 or NZ_CP016278_1_2157925_2155946. KEGG R00236; MetaNetX MNXR105304.
- 2 H+ + NADH + beta-Alanine <-> H2O + NAD + 3-Aminopropanal in the cytosol. 3-aminopropanal:NAD+ oxidoreductase (EC 1.2.1.5), encoded by NZ_CP016278_1_1146172_1147626 or NZ_CP016278_1_1242269_1243768 or NZ_CP016278_1_2094797_2096215 or NZ_CP016278_1_2209637_2208204 or NZ_CP016278_1_225541_226953 or NZ_CP016278_1_747398_745956. KEGG R00904; MetaNetX MNXR95748.
- NAD + Glycerol <-> H+ + NADH + D-Glyceraldehyde in the cytosol. Glycerol:NAD+ oxidoreductase (EC 1.1.1.1), no gene assigned. KEGG R01036; MetaNetX MNXR95709.
- H2O + NAD + D-Glyceraldehyde -> 2 H+ + NADH + Glycerate in the cytosol. D-Glyceraldehyde:NAD+ oxidoreductase (EC 1.2.1.3, 1.1.1.70), encoded by NZ_CP016278_1_1146172_1147626 or NZ_CP016278_1_1242320_1243795 or NZ_CP016278_1_2094797_2096215 or NZ_CP016278_1_2209637_2208204 or NZ_CP016278_1_225541_226953 or NZ_CP016278_1_747398_745956. KEGG R01752; MetaNetX MNXR100310.
- H2O + NADP + 4-Aminobutanal -> 2 H+ + NADPH + GABA in the cytosol. 4-Aminobutyraldehyde:NAD+ oxidoreductase (EC 1.2.1.3, 1.1.1.70), encoded by NZ_CP016278_1_1146172_1147626 or NZ_CP016278_1_1242320_1243795 or NZ_CP016278_1_2094797_2096215 or NZ_CP016278_1_2209637_2208204 or NZ_CP016278_1_225541_226953 or NZ_CP016278_1_747398_745956. KEGG R01986; MetaNetX MNXR94991.
- NAD + Retinol <-> H+ + NADH + Retinal in the cytosol. Retinol:NAD+ oxidoreductase (EC 1.1.1.1), no gene assigned. KEGG R02124; MetaNetX MNXR103439.
- H+ + NADH + Propanal <-> NAD + Optal in the cytosol. Propane-1,3-diol:NAD+ 1-oxidoreductase (EC 1.1.1.1), no gene assigned. KEGG R02377; MetaNetX MNXR95727.
- H2O + NAD + 4-Aminobutanal -> 2 H+ + NADH + GABA in the cytosol. 4-aminobutanal:NAD+ 1-oxidoreductase (EC 1.2.1.3, 1.1.1.70), encoded by NZ_CP016278_1_1146172_1147626 or NZ_CP016278_1_1242320_1243795 or NZ_CP016278_1_2094797_2096215 or NZ_CP016278_1_2209637_2208204 or NZ_CP016278_1_225541_226953 or NZ_CP016278_1_747398_745956. KEGG R02549; MetaNetX MNXR95191.
- NAD + 2-phenylethanol <-> H+ + NADH + alpha-Tolualdehyde in the cytosol. Phenylethylalcohol:NAD+ oxidoreductase (EC 1.1.1.1), no gene assigned. KEGG R02611; MetaNetX MNXR95722.
- H2O + NAD + Indoleacetaldehyde <-> 2 H+ + NADH + Indoleacetate in the cytosol. Indole-3-acetaldehyde:NAD+ oxidoreductase (EC 1.2.1.3, 1.1.1.70), encoded by NZ_CP016278_1_1146172_1147626 or NZ_CP016278_1_1242320_1243795 or NZ_CP016278_1_2094797_2096215 or NZ_CP016278_1_2209637_2208204 or NZ_CP016278_1_225541_226953 or NZ_CP016278_1_747398_745956. KEGG R02678; MetaNetX MNXR95744.
- H2O + NAD + 2-Propyn-1-al <-> 2 H+ + NADH + Propynoate in the cytosol. 2-Propyn-1-al:NAD+ oxidoreductase (EC 1.2.1.3, 1.1.1.70), encoded by NZ_CP016278_1_1146172_1147626 or NZ_CP016278_1_1242320_1243795 or NZ_CP016278_1_2094797_2096215 or NZ_CP016278_1_2209637_2208204 or NZ_CP016278_1_225541_226953 or NZ_CP016278_1_747398_745956. KEGG R02940; MetaNetX MNXR107839.
- 2 H2O + NAD + Glucurone -> 3 H+ + NADH + D-Glucarate in the cytosol. D-Glucuronolactone:NAD+ oxidoreductase (EC 1.2.1.3, 1.1.1.70), encoded by NZ_CP016278_1_1146172_1147626 or NZ_CP016278_1_1242320_1243795 or NZ_CP016278_1_2094797_2096215 or NZ_CP016278_1_2209637_2208204 or NZ_CP016278_1_225541_226953 or NZ_CP016278_1_747398_745956. KEGG R02957; MetaNetX MNXR95753.
- H2O + NAD + 4-Trimethylammoniobutanal <-> 2 H+ + NADH + gamma-butyrobetaine in the cytosol. 4-Trimethylammoniobutanal:NAD+ 1-oxidoreductase (EC 1.2.1.47), encoded by NZ_CP016278_1_1146172_1147626 or NZ_CP016278_1_1242320_1243795 or NZ_CP016278_1_2094770_2096209 or NZ_CP016278_1_2209637_2208204 or NZ_CP016278_1_225541_226953 or NZ_CP016278_1_747386_745956. KEGG R03283; MetaNetX MNXR108074.
- H2O + NAD + Protocatechuatealdehyde <-> 2 H+ + NADH + Homoprotocatechuate in the cytosol. 3,4-Dihydroxyphenylacetaldehyde:NAD+ oxidoreductase (EC 1.2.1.5), encoded by NZ_CP016278_1_1146172_1147626 or NZ_CP016278_1_1242269_1243768 or NZ_CP016278_1_2094797_2096215 or NZ_CP016278_1_2209637_2208204 or NZ_CP016278_1_225541_226953 or NZ_CP016278_1_470305_468872 or NZ_CP016278_1_747398_745956. KEGG R03300; MetaNetX MNXR94831.
- H2O + NAD + 3-Oxo-2-methylpropanoate <-> 2 H+ + NADH + Methylmalonate in the cytosol. (S)-Methylmalonate semialdehyde:NAD+ oxidoreductase (EC 1.2.1.3, 1.1.1.70), encoded by NZ_CP016278_1_1146172_1147626 or NZ_CP016278_1_1242320_1243795 or NZ_CP016278_1_2094797_2096215 or NZ_CP016278_1_2209637_2208204 or NZ_CP016278_1_225541_226953 or NZ_CP016278_1_747398_745956.
- H2O + NAD + Imidazole acetaldehyde <-> 2 H+ + NADH + 4-Imidazoleacetate in the cytosol. Imidazole acetaldehyde:NAD+ oxidoreductase (EC 1.2.1.3, 1.1.1.70), encoded by NZ_CP016278_1_1146172_1147626 or NZ_CP016278_1_1242320_1243795 or NZ_CP016278_1_2094797_2096215 or NZ_CP016278_1_2209637_2208204 or NZ_CP016278_1_225541_226953 or NZ_CP016278_1_747398_745956. KEGG R04065; MetaNetX MNXR95745.
- NAD + Tyrosol <-> H+ + NADH + 4-Hydroxyphenylacetaldehyde in the cytosol. 4-Hydroxyphenylethanol:NAD+ oxidoreductase (EC 1.1.1.1), no gene assigned. KEGG R04304; MetaNetX MNXR108795.
- NAD + 5beta-Cholestane-3alpha,7alpha,26-triol <-> H+ + NADH + 3alpha,7alpha-Dihydroxy-5beta-cholestan-26-al in the cytosol. rxn03282 (EC 1.1.1.1), no gene assigned. KEGG R04805; MetaNetX MNXR109129.
- H2O + NAD + 3alpha,7alpha-Dihydroxy-5beta-cholestan-26-al <-> 2 H+ + NADH + 3alpha,7alpha-Dihydroxy-5beta-cholestanate in the cytosol. 3alpha,7alpha-Dihydroxy-5beta-cholestan-26-al:NAD+ oxidoreductase (EC 1.2.1.3, 1.1.1.70), encoded by NZ_CP016278_1_1146172_1147626 or NZ_CP016278_1_1242320_1243795 or NZ_CP016278_1_2094797_2096215 or NZ_CP016278_1_2209637_2208204 or NZ_CP016278_1_225541_226953 or NZ_CP016278_1_747398_745956. KEGG R04506; MetaNetX MNXR108934.
- NAD + 3,4-Dihydroxyphenylethyleneglycol <-> H+ + NADH + 3,4-Dihydroxymandelaldehyde in the cytosol. 3,4-Dihydroxyphenylethyleneglycol:NAD+ oxidoreductase (EC 1.1.1.1), no gene assigned. KEGG R04880; MetaNetX MNXR94833.
- H2O + NAD + 3,4-Dihydroxymandelaldehyde <-> 2 H+ + NADH + Dihydroxymandelic acid in the cytosol. 3,4-Dihydroxymandelaldehyde:NAD+ oxidoreductase (EC 1.2.1.5), encoded by NZ_CP016278_1_1146172_1147626 or NZ_CP016278_1_1242269_1243768 or NZ_CP016278_1_2094797_2096215 or NZ_CP016278_1_2209637_2208204 or NZ_CP016278_1_225541_226953 or NZ_CP016278_1_747386_745956. KEGG R04882; MetaNetX MNXR109188.
- H2O + NAD + 3-Methoxy-4-hydroxyphenylglycolaldehyde <-> 2 H+ + NADH + Vanillylmandelic acid in the cytosol. 3-Methoxy-4-hydroxyphenylglycolaldehyde:NAD+ oxidoreductase (EC 1.2.1.5), encoded by NZ_CP016278_1_1146172_1147626 or NZ_CP016278_1_1242269_1243768 or NZ_CP016278_1_2094797_2096215 or NZ_CP016278_1_2209637_2208204 or NZ_CP016278_1_225541_226953 or NZ_CP016278_1_747386_745956. KEGG R04891; MetaNetX MNXR109196.
- H2O + NAD + 5-Hydroxyindoleacetaldehyde <-> 2 H+ + NADH + 5-Hydroxyindoleacetate in the cytosol. 5-Hydroxyindoleacetaldehyde:NAD+ oxidoreductase (EC 1.2.1.3, 1.1.1.70), encoded by NZ_CP016278_1_1146172_1147626 or NZ_CP016278_1_1242320_1243795 or NZ_CP016278_1_2094797_2096215 or NZ_CP016278_1_2209637_2208204 or NZ_CP016278_1_225541_226953 or NZ_CP016278_1_747398_745956. KEGG R04903; MetaNetX MNXR109205.
- H2O + NAD + N4-Acetylaminobutanal <-> 2 H+ + NADH + 4-Acetamidobutanoate in the cytosol. N4-Acetylaminobutanal:NAD+ oxidoreductase (EC 1.2.1.3, 1.1.1.70), encoded by NZ_CP016278_1_1146172_1147626 or NZ_CP016278_1_1242320_1243795 or NZ_CP016278_1_2094797_2096215 or NZ_CP016278_1_2209637_2208204 or NZ_CP016278_1_225541_226953 or NZ_CP016278_1_747398_745956. KEGG R05050; MetaNetX MNXR101805.
- H2O + NAD + 2-Chloroethanal <-> 2 H+ + NADH + Chloroacetic acid in the cytosol. Chloroacetaldehyde:NAD+ oxidoreductase (EC 1.2.1.3, 1.1.1.70), encoded by NZ_CP016278_1_1146172_1147626 or NZ_CP016278_1_1242320_1243795 or NZ_CP016278_1_2094797_2096215 or NZ_CP016278_1_2209637_2208204 or NZ_CP016278_1_225541_226953 or NZ_CP016278_1_747398_745956. KEGG R05286; MetaNetX MNXR109457.
- NAD + Isoamyl alcohol <-> H+ + NADH + 3-Methylbutanal in the cytosol. 3-Methylbutanol:NAD(P) oxidoreductase (EC 1.1.1.1), no gene assigned. MetaNetX MNXR95720.
- H2O + NAD + Perillaldehyde <-> 2 H+ + NADH + Perillic acid in the cytosol. Aldehyde:NAD+ oxidoreductase (EC 1.2.1.3, 1.1.1.70), encoded by NZ_CP016278_1_1146172_1147626 or NZ_CP016278_1_1242320_1243795 or NZ_CP016278_1_2094797_2096215 or NZ_CP016278_1_2209637_2208204 or NZ_CP016278_1_225541_226953 or NZ_CP016278_1_747398_745956. KEGG R06366; MetaNetX MNXR110183.
- NAD + 1-Naphthalenemethanol <-> H+ + NADH + 1-Naphthaldehyde in the cytosol. 1-hydroxymethylnaphthalene:NAD+ oxidoreductase (EC 1.1.1.1), no gene assigned. KEGG R06917; MetaNetX MNXR110642.
- NAD + (2-Naphthyl)methanol <-> H+ + NADH + 2-Naphthaldehyde in the cytosol. (2-naphthyl)methanol:NAD+ oxidoreductase (EC 1.1.1.1), no gene assigned. KEGG R06927; MetaNetX MNXR110652.
- H+ + NADH + Chloral hydrate -> H2O + NAD + Trichloroethanol in the cytosol. Trichloroethanol:NAD+ oxidoreductase (EC 1.1.1.1), no gene assigned. KEGG R07105; MetaNetX MNXR110813.
- H2O + NAD + octanal <-> 2 H+ + NADH + octanoate in the cytosol. 1-octanal dehydrogenase (NAD+) (EC 1.2.1.3, 1.1.1.70), encoded by NZ_CP016278_1_1146172_1147626 or NZ_CP016278_1_1242320_1243795 or NZ_CP016278_1_2094797_2096215 or NZ_CP016278_1_2209637_2208204 or NZ_CP016278_1_225541_226953 or NZ_CP016278_1_747398_745956. MetaNetX MNXR95760.
- H2O + NAD + 1-Octanal <-> 2 H+ + NADH + octanoate in the cytosol. fatty aldehyde dehydrogenase (EC 1.2.1.3, 1.1.1.70), encoded by NZ_CP016278_1_1146172_1147626 or NZ_CP016278_1_1242320_1243795 or NZ_CP016278_1_2094797_2096215 or NZ_CP016278_1_2209637_2208204 or NZ_CP016278_1_225541_226953 or NZ_CP016278_1_747398_745956.
- H+ + NADH + Aldophosphamide <-> NAD + Alcophosphamide in the cytosol. alcophosphamide:NAD+ oxidoreductase (EC 1.1.1.1), no gene assigned. KEGG R08281; MetaNetX MNXR111836.
- NAD + 2-Phenyl-1,3-propanediol monocarbamate <-> H+ + NADH + 3-Carbamoyl-2-phenylpropionaldehyde in the cytosol. 2-phenyl-1,3-propanediol monocarbamate:NAD+ oxidoreductase (EC 1.1.1.1), no gene assigned. KEGG R08306; MetaNetX MNXR111858.
- NAD + 4-Hydroxy-5-phenyltetrahydro-1,3-oxazin-2-one <-> H+ + NADH + 5-Phenyl-1,3-oxazinane-2,4-dione in the cytosol. 4-hydroxy-5-phenyltetrahydro-1,3-oxazin-2-one:NAD+ oxidoreductase (EC 1.1.1.1), no gene assigned. KEGG R08310; MetaNetX MNXR111862.
- NAD + trans-3-Chloro-2-propene-1-ol <-> H+ + NADH + 3-Chloroallyl aldehyde in the cytosol. trans-3-Chloro-2-propene-1-ol:NAD+ oxidoreductase (EC 1.1.1.1), no gene assigned. KEGG R05233; MetaNetX MNXR109409.
- NAD + cis-3-Chloro-2-propene-1-ol <-> H+ + NADH + cis-3-Chloroallyl aldehyde in the cytosol. cis-3-Chloro-2-propene-1-ol:NAD+ oxidoreductase (EC 1.1.1.1), no gene assigned. KEGG R05234; MetaNetX MNXR109410.
- H2O + NAD + 3-Butyn-1-al <-> 2 H+ + NADH + 3-Butynoate in the cytosol. 3-Butyn-1-al:NAD+ oxidoreductase (EC 1.2.1.3, 1.1.1.70), encoded by NZ_CP016278_1_1146172_1147626 or NZ_CP016278_1_1242320_1243795 or NZ_CP016278_1_2094797_2096215 or NZ_CP016278_1_2209637_2208204 or NZ_CP016278_1_225541_226953 or NZ_CP016278_1_747398_745956.

Genes: NZ_CP016278_1_1104183_1102306, NZ_CP016278_1_2157925_2155946, NZ_CP016278_1_1146172_1147626, NZ_CP016278_1_1242320_1243795, NZ_CP016278_1_2094797_2096215, NZ_CP016278_1_2209637_2208204, NZ_CP016278_1_225541_226953, NZ_CP016278_1_470305_468872, NZ_CP016278_1_747386_745956, NZ_CP016278_1_1242269_1243768, NZ_CP016278_1_747398_745956, NZ_CP016278_1_2094770_2096209